Lactobacillus rhamnosus strain CLS17 (Tjmoutinho/Lactobacillus): Pyruvate metabolism
Organism: Lacticaseibacillus rhamnosus
10 reactions and 19 genes.
The model file names no subsystems; reactions are grouped by the subsystem or pathway that their identifiers have in BiGG, VMH, KEGG or MetaCyc, so a group may be only a fragment of its pathway.

1. (R)-Lactate:ferricytochrome-c 2-oxidoreductase, EC 1.1.2.4
   2 Cytochrome c3+ + D-Lactate <-> Pyruvate + 2 H+ + 2 Cytochrome c2+  (cytosol)
   Genes: 47715__SBML_DOTYSBML_DOT__peg_._1082 or 47715__SBML_DOTYSBML_DOT__peg_._1653

2. Pyruvate:oxygen 2-oxidoreductase (phosphorylating), EC 1.2.3.3
   O2 + Phosphate + Pyruvate + H+ -> CO2 + H2O2 + Acetylphosphate  (cytosol)
   Genes: 47715__SBML_DOTYSBML_DOT__peg_._1669 or 47715__SBML_DOTYSBML_DOT__peg_._454

3. (R)-Lactate:NAD+ oxidoreductase, EC 1.1.1.28
   NAD + D-Lactate <-> NADH + Pyruvate + H+  (cytosol)
   Genes: (47715__SBML_DOTYSBML_DOT__peg_._1082 or 47715__SBML_DOTYSBML_DOT__peg_._1653) or (47715__SBML_DOTYSBML_DOT__peg_._1082 or 47715__SBML_DOTYSBML_DOT__peg_._1653)

4. (S)-Lactate:ferricytochrome-c 2-oxidoreductase, EC 1.1.2.3
   2 Cytochrome c3+ + L-Lactate <-> Pyruvate + 2 H+ + 2 Cytochrome c2+  (cytosol)
   Genes: 47715__SBML_DOTYSBML_DOT__peg_._153 or 47715__SBML_DOTYSBML_DOT__peg_._1962 or 47715__SBML_DOTYSBML_DOT__peg_._2688 or 47715__SBML_DOTYSBML_DOT__peg_._950

5. ATP:pyruvate,phosphate phosphotransferase, EC 2.7.9.1
   ATP + Phosphate + Pyruvate <-> PPi + AMP + Phosphoenolpyruvate + 2 H+  (cytosol)
   Genes: 47715__SBML_DOTYSBML_DOT__peg_._2149

6. Acetyl-CoA:formate C-acetyltransferase, EC 2.3.1.54
   Acetyl-CoA + Formate <-> CoA + Pyruvate  (cytosol)
   Genes: 47715__SBML_DOTYSBML_DOT__peg_._608 or 47715__SBML_DOTYSBML_DOT__peg_._607

7. oxaloacetate carboxy-lyase (pyruvate-forming), EC 1.1.1.38, 1.1.1.40, 4.1.1.112
   Oxaloacetate + H+ -> CO2 + Pyruvate  (cytosol)
   Genes: 47715__SBML_DOTYSBML_DOT__peg_._2720 or 47715__SBML_DOTYSBML_DOT__peg_._2729 or 47715__SBML_DOTYSBML_DOT__peg_._2728 or 47715__SBML_DOTYSBML_DOT__peg_._530

8. (S)-malate:NAD+ oxidoreductase (decarboxylating), EC 1.1.1.38, 1.1.1.39
   NAD + L-Malate -> NADH + CO2 + Pyruvate  (cytosol)
   Genes: 47715__SBML_DOTYSBML_DOT__peg_._39

9. (S)-Malate:NADP+ oxidoreductase(oxaloacetate-decarboxylating), EC 1.1.1.40
   NADP + L-Malate -> NADPH + CO2 + Pyruvate  (cytosol)
   Genes: 47715__SBML_DOTYSBML_DOT__peg_._2633

10. (S)-lactate acetaldehyde-lyase (formate-forming), EC 4.1.2.36
   L-Lactate <-> Formate + Acetaldehyde  (cytosol)
   Genes: 47715__SBML_DOTYSBML_DOT__peg_._1789 or 47715__SBML_DOTYSBML_DOT__peg_._1883

Genes: 47715__SBML_DOTYSBML_DOT__peg_._1669, 47715__SBML_DOTYSBML_DOT__peg_._454, 47715__SBML_DOTYSBML_DOT__peg_._1082, 47715__SBML_DOTYSBML_DOT__peg_._1653, 47715__SBML_DOTYSBML_DOT__peg_._2720, 47715__SBML_DOTYSBML_DOT__peg_._2729, 47715__SBML_DOTYSBML_DOT__peg_._2728, 47715__SBML_DOTYSBML_DOT__peg_._530, 47715__SBML_DOTYSBML_DOT__peg_._153, 47715__SBML_DOTYSBML_DOT__peg_._1962, 47715__SBML_DOTYSBML_DOT__peg_._2688, 47715__SBML_DOTYSBML_DOT__peg_._950, 47715__SBML_DOTYSBML_DOT__peg_._2149, 47715__SBML_DOTYSBML_DOT__peg_._39, 47715__SBML_DOTYSBML_DOT__peg_._2633, 47715__SBML_DOTYSBML_DOT__peg_._1789, 47715__SBML_DOTYSBML_DOT__peg_._1883, 47715__SBML_DOTYSBML_DOT__peg_._608, 47715__SBML_DOTYSBML_DOT__peg_._607